Pathway: Degradation of aromatic compounds - Candidatus Francisella endociliophora
KEGG pathway frf01220
Organism: Candidatus Francisella endociliophora (Prokaryotes > Bacteria > other Gammaproteobacteria > Francisella)
Derived from the reference map by orthology, which does not show that the pathway is active here.
Only part of this genome's gene assignments is listed here.
Class: Pathway map

Microorganisms are known to be capable of degrading diverse chemical substances including man-made chemicals in the environment that are mostly aromatic compounds. This diagram illustrates combination patterns of reaction modules for biodegradation of aromatic compounds, consisting of three main types of ring dihydroxylation modules, followed by meta- or ortho-cleavage modules, together with an optional preprocessing module for converting methyl group to carboxyl group on the aromatic ring.

Reactions:
1-Hydroxymethylnaphthalene => 1-Naphthaldehyde. 1-Hydroxymethylnaphthalene + NAD+ <=> 1-Naphthaldehyde + NADH + H+ (R06917, EC 1.1.1.1). Catalysed by S-(hydroxymethyl)glutathione dehydrogenase / alcohol dehydrogenase: LO80_04500.
(2-Naphthyl)methanol => 2-Naphthaldehyde. (2-Naphthyl)methanol + NAD+ <=> 2-Naphthaldehyde + NADH + H+ (R06927, EC 1.1.1.1). Catalysed by S-(hydroxymethyl)glutathione dehydrogenase / alcohol dehydrogenase: LO80_04500.
